A KEGG organism pathway
Organism: Lysobacter sp. CW239 (Prokaryotes > Bacteria > other Gammaproteobacteria > Lysobacter)
Derived from the reference map by orthology, which does not show that the pathway is active here.
Only part of this genome's gene assignments is listed here.

Reactions
- 5,10-Methylenetetrahydrofolate <=> 5,10-Methenyltetrahydrofolate. 5,10-Methylenetetrahydrofolate + NADP+ <=> 5,10-Methenyltetrahydrofolate + NADPH (R01220, EC 1.5.1.5). Catalysed by methylenetetrahydrofolate dehydrogenase (NADP+) / methenyltetrahydrofolate cyclohydrolase: folD (H2514_06555).
- 5,10-Methenyltetrahydrofolate <=> 10-Formyltetrahydrofolate. 5,10-Methenyltetrahydrofolate + H2O <=> 10-Formyltetrahydrofolate + H+ (R01655, EC 3.5.4.9). Catalysed by methylenetetrahydrofolate dehydrogenase (NADP+) / methenyltetrahydrofolate cyclohydrolase: folD.
- 5-Methyltetrahydrofolate <=> Tetrahydrofolate. 5-Methyltetrahydrofolate + L-Homocysteine <=> Tetrahydrofolate + L-Methionine (R00946, EC 2.1.1.13). Catalysed by 5-methyltetrahydrofolate--homocysteine methyltransferase: metH (H2514_07570).
- Tetrahydrofolate <=> 5,10-Methylenetetrahydrofolate. [Protein]-S8-aminomethyldihydrolipoyllysine + Tetrahydrofolate <=> Dihydrolipoylprotein + 5,10-Methylenetetrahydrofolate + Ammonia (R04125, EC 2.1.2.10). Catalysed by glycine cleavage system T protein (aminomethyltransferase): gcvT (H2514_10085).
- 5,10-Methylenetetrahydrofolate => 5-Methyltetrahydrofolate. 5-Methyltetrahydrofolate + NAD+ <=> 5,10-Methylenetetrahydrofolate + NADH + H+ (R07168, EC 1.5.1.54). Catalysed by methylenetetrahydrofolate reductase (NADH): metF (H2514_10165).
- 5,10-Methenyltetrahydrofolate => Folinic acid. Folinic acid <=> 5,10-Methenyltetrahydrofolate + H2O (R02300, EC 2.1.2.10). Catalysed by glycine cleavage system T protein (aminomethyltransferase): gcvT.
- 10-Formyltetrahydrofolate <=> Tetrahydrofolate. 10-Formyltetrahydrofolate + 1-(5'-Phosphoribosyl)-5-amino-4-imidazolecarboxamide <=> Tetrahydrofolate + 1-(5'-Phosphoribosyl)-5-formamido-4-imidazolecarboxamide (R04560, EC 2.1.2.3). Catalysed by phosphoribosylaminoimidazolecarboxamide formyltransferase / IMP cyclohydrolase: purH (H2514_11245).

Other genes on the map
- gcvP (H2514_03605): glycine cleavage system P protein (glycine dehydrogenase) [K00281; EC 1.4.4.2]
- lpdA (H2514_07665): dihydrolipoyl dehydrogenase [K00382; EC 1.8.1.4]
- lpdA (H2514_11815): dihydrolipoyl dehydrogenase [K00382; EC 1.8.1.4]
- gcvH (H2514_10080): glycine cleavage system H protein [K02437]

The pathway described above: One carbon pool by folate - Lysobacter sp. CW239
KEGG pathway lyw00670
Class: Metabolism > Metabolism of cofactors and vitamins

Modules complete in this genome
- Glycine cleavage system (M00621)
